phenylethylamine degradation I in Bifidobacterium adolescentis
Subsystem of protein (wtscott31/megasphaera-mjr8396c-gem), a genome-scale metabolic model of Bifidobacterium adolescentis. It holds 18 reactions and 1 gene.

1. Tryptamine:oxygen oxidoreductase(deaminating)(flavin-containing) (rxn01564_c0), EC 1.4.3.4
   H2O + O2 + Tryptamine -> NH3 + H2O2 + Indoleacetaldehyde  (cytosol)
   Genes: WP_038443928.1
   KEGG R02173; MetaNetX MNXR104952

2. Tyramine:oxygen oxidoreductase(deaminating)(flavin-containing) (rxn01715_c0), EC 1.4.3.4
   H2O + O2 + Tyramine -> NH3 + H2O2 + 4-Hydroxyphenylacetaldehyde  (cytosol)
   Genes: WP_038443928.1
   KEGG R02382; MetaNetX MNXR104996

3. Aminoacetone:oxygen oxidoreductase(deaminating)(flavin-containing) (rxn01833_c0), EC 1.4.3.4
   H2O + O2 + Aminoacetone -> NH3 + H2O2 + 2-Oxopropanal  (cytosol)
   Genes: WP_038443928.1
   KEGG R02529; MetaNetX MNXR95149

4. 4-[(1R)-2-Amino-1-hydroxyethyl]-1,2-benzenediol:oxygen oxidoreductase(deaminating)(flavin-containing) (rxn01836_c0), EC 1.4.3.4
   H2O + O2 + Arterenol -> NH3 + H2O2 + 3,4-Dihydroxymandelaldehyde  (cytosol)
   Genes: WP_038443928.1
   KEGG R02532; MetaNetX MNXR94988

5. Phenethylamine:oxygen oxidoreductase (deaminating) (rxn01903_c0), EC 1.4.3.4
   H2O + O2 + Phenethylamine -> NH3 + H2O2 + alpha-Tolualdehyde  (cytosol)
   Genes: WP_038443928.1
   KEGG R02613; MetaNetX MNXR102461

6. 5-Hydroxytryptamine:oxygen oxidoreductase(deaminating)(flavin-containing) (rxn02081_c0), EC 1.4.3.4
   H2O + O2 + Serotonin -> NH3 + H2O2 + 5-Hydroxyindoleacetaldehyde  (cytosol)
   Genes: WP_038443928.1
   KEGG R02908; MetaNetX MNXR95082

7. 4-[(1R)-1-Hydroxy-2-(methylamino)ethyl]-1,2-benzenediol:oxygen oxidoreductase(deaminating)(flavin-containing) (rxn02087_c0), EC 1.4.3.4
   H2O + O2 + L-Adrenaline -> H2O2 + Methanamine + 3,4-Dihydroxymandelaldehyde  (cytosol)
   Genes: WP_038443928.1
   KEGG R02919; MetaNetX MNXR107825

8. N-Acetylputrescine:oxygen oxidoreductase(deaminating)(flavin-containing) (rxn02826_c0), EC 1.4.3.4
   H2O + O2 + N-Acetylputrescine -> NH3 + H2O2 + N4-Acetylaminobutanal  (cytosol)
   Genes: WP_038443928.1
   KEGG R04025; MetaNetX MNXR95900

9. 4-(2-Aminoethyl)-1,2-benzenediol:oxygen oxidoreductase(deaminating)(flavin-containing) (rxn02993_c0), EC 1.4.3.4
   H2O + O2 + Dopamine -> NH3 + H2O2 + Protocatechuatealdehyde  (cytosol)
   Genes: WP_038443928.1
   KEGG R04300; MetaNetX MNXR94989

10. N-Methylhistamine:oxygen oxidoreductase (deaminating) (copper-containing) (rxn03195_c0), EC 1.4.3.4
   H2O + O2 + 3-Methylhistamine -> NH3 + H2O2 + Methylimidazoleacetaldehyde  (cytosol)
   Genes: WP_038443928.1
   KEGG R04674; MetaNetX MNXR109037

11. 3-Methoxytyramine:oxygen oxidoreductase (deaminating) (copper-containing) (rxn03342_c0), EC 1.4.3.4
   H2O + O2 + 3-Methoxytyramine -> NH3 + H2O2 + 3-Methoxy-4-hydroxyphenylacetaldehyde  (cytosol)
   Genes: WP_038443928.1
   KEGG R04890; MetaNetX MNXR94931

12. L-Normetanephrine:oxygen oxidoreductase (deaminating) (copper-containing) (rxn03345_c0), EC 1.4.3.4
   H2O + O2 + L-Normetanephrine -> NH3 + H2O2 + 3-Methoxy-4-hydroxyphenylglycolaldehyde  (cytosol)
   Genes: WP_038443928.1
   KEGG R04893; MetaNetX MNXR109198

13. L-Metanephrine:oxygen oxidoreductase (deaminating) (flavin-containing) (rxn03346_c0), EC 1.4.3.4
   H2O + O2 + L-Metanephrine -> H2O2 + Methanamine + 3-Methoxy-4-hydroxyphenylglycolaldehyde  (cytosol)
   Genes: WP_038443928.1
   KEGG R04894; MetaNetX MNXR109199

14. 3-Hydroxykynurenamine:oxygen oxidoreductase(deaminating)(flavin-containing) (rxn03358_c0), EC 1.4.3.4
   O2 + 3-Hydroxykynurenamine -> NH3 + H2O2 + Quinoline-4,8-diol  (cytosol)
   Genes: WP_038443928.1
   KEGG R04907; MetaNetX MNXR94907

15. 5-Hydroxykynurenamine:oxygen oxidoreductase(deaminating)(flavin-containing) (rxn03359_c0), EC 1.4.3.4
   O2 + 5-Hydroxykynurenamine -> NH3 + H2O2 + Quinoline-4,6-diol  (cytosol)
   Genes: WP_038443928.1

16. didemethylcitalopram:oxygen oxidoreductase(deaminating)(flavin-containing) (rxn11875_c0), EC 1.4.3.4
   H2O + O2 + Didemethylcitalopram -> NH3 + H2O2 + Citalopram aldehyde  (cytosol)
   Genes: WP_038443928.1
   KEGG R08348; MetaNetX MNXR97217

17. Citalopram:oxygen oxidoreductase(deaminating)(flavin-containing) (rxn12038_c0), EC 1.4.3.4
   H2O + O2 + Citalopram -> H2O2 + Citalopram aldehyde + (CH3)2NH  (cytosol)
   Genes: WP_038443928.1
   KEGG R08346; MetaNetX MNXR111897

18. Demethylcitalopram:oxygen oxidoreductase(deaminating)(flavin-containing) (rxn12039_c0), EC 1.4.3.4
   H2O + O2 + Demethylcitalopram -> H2O2 + Methanamine + Citalopram aldehyde  (cytosol)
   Genes: WP_038443928.1
   KEGG R08347; MetaNetX MNXR111898